Path2Models BMID000000142070: Reactions with no subsystem
Organism: Halobacteroides halobius (strain ATCC 35273 / DSM 5150 / MD-1)
14 reactions and 26 genes.

- H(+) + thioredoxin + trioxidosulfanidosulfate(1-) + O-acetyl-L-serine zwitterion ⇌ thioredoxin disulfide + acetate + L-cysteine zwitterion + HSO(3)(-) in the intracellular. O3-acetyl-L-serine:thiosulfate 2-amino-2-carboxyethyltransferase (reducing, L-cysteine-forming) (EC 2.5.1.47, 2.5.1.49, 4.2.99.8), encoded by Halha_2345 or Halha_1349 or Halha_2340.
- citrate ⇌ acetate + oxaloacetate in the intracellular. citrate oxaloacetate-lyase (forming acetate from the pro-S carboxymethyl group of citrate) (EC 4.1.3.6), encoded by Halha_2300.
- pyruvate + 2-Hydroxyethyl-ThPP ⇌ H(+) + 2-acetyllactate + Thiamine diphosphate in the intracellular. 2-Acetolactate pyruvate-lyase (carboxylating) (EC 2.2.1.6), encoded by Halha_0243 or Halha_0244.
- C15814 ⇌ C15815 in the intracellular. R07462 (EC 2.7.7.73), encoded by Halha_1309.
- 2-iminoacetate + C15815 + L-tyrosine zwitterion ⇌ 4-methyl-5-(2-phosphonatooxyethyl)thiazole(2-) in the intracellular. R07465, encoded by Halha_1307.
- 4-methyl-5-(2-phosphonatooxyethyl)thiazole(2-) ⇌ C15815 + 1-deoxy-D-xylulose 5-phosphate(2-) + L-tyrosine zwitterion in the intracellular. R07464, encoded by Halha_1307 or Halha_1308 or Halha_2625.
- isocitrate(3-) ⇌ citrate in the intracellular. citrate hydroxymutase (EC 4.2.1.3), encoded by Halha_0315.
- CoA + pyruvate + NAD(+) ⇌ NADH(2-) + CO(2) + acetyl-CoA(4-) in the intracellular. pyruvate:NAD+ 2-oxidoreductase (CoA-acetylating) (EC 1.2.1.-, 1.2.1.51, 1.2.4.1, 1.8.1.4, 2.3.1.12), encoded by Halha_0051 or Halha_0052 or Halha_0053 or Halha_0054 or Halha_2594.
- acetyl-CoA(4-) + Carboxybiotin-carboxyl-carrier protein ⇌ malonyl-CoA(5-) + Holo-[carboxylase] in the intracellular. Acetyl-CoA:carbon-dioxide ligase (ADP-forming) (EC 6.4.1.2), encoded by Halha_0396 or Halha_0397 or Halha_0542.
- ATP + bicarbonate + Holo-[carboxylase] ⇌ Carboxybiotin-carboxyl-carrier protein + ADP + phosphate in the intracellular. biotin-carboxyl-carrier-protein:carbon-dioxide ligase (ADP-forming) (EC 6.3.4.14), encoded by Halha_0542 or Halha_0396 or Halha_0397.
- 5,6,7,8-tetrahydrosarcinapterin + acetyl-CoA(4-) ⇌ 5-methyltetrahydrosarcinapterin(4-) + CoA + carbon monoxide(1+) in the intracellular. Tetrahydrosarcinapterin + Acetyl-CoA <=> 5-Methyl-H4SPT + CoA + CO (EC 2.3.1.-), encoded by Halha_1045 or Halha_1049 or Halha_1234 or Halha_1239.
- NAD(+) + (2R,3S)-3-isopropylmalate(2-) ⇌ NADH(2-) + CO(2) + 4-methyl-2-oxopentanoate in the intracellular. RXN-13158.c (EC 1.1.1.85), encoded by Halha_0249.
- (2S)-2-isopropylmalate(2-) ⇌ (2R,3S)-3-isopropylmalate(2-) in the intracellular. 3-isopropylmalate dehydratase (EC 4.2.1.33), encoded by Halha_0247 or Halha_0248.
- glycine + L-tyrosine zwitterion + L-aspartate(1-) + L-lysinium(1+) + L-threonine zwitterion + L-isoleucine zwitterion + L-leucine zwitterion + L-valine zwitterion + L-argininium(1+) + L-asparagine zwitterion + glutamate(1-) + L-glutamine zwitterion + L-proline + L-histidine zwitterion + L-alanine zwitterion + L-serine + L-cysteine zwitterion + L-methionine zwitterion + L-phenylalanine + L-tryptophan zwitterion + AMP + GMP(3-) + CMP + UMP(2-) + dAMP + dGMP(2-) + dCMP(2-) + dTMP + glycogen + ATP → ADP + phosphate + biomass in the biomass. BIOMASS_REACTION, no gene assigned.

Genes: Halha_0542, Halha_0396, Halha_0397, Halha_2345, Halha_1349, Halha_2340, Halha_0243, Halha_0244, Halha_1045, Halha_1049, Halha_1234, Halha_1239, Halha_1307, Halha_1308, Halha_2625, Halha_1309, Halha_0315, Halha_0051, Halha_0052, Halha_0053, Halha_0054, Halha_2594, Halha_2300, Halha_0249, Halha_0247, Halha_0248